A KEGG organism pathway
Organism: Escherichia coli O18:K1:H7 UTI89 (UPEC) (Prokaryotes > Bacteria > Enterobacteria > Escherichia) (part 1 of 3)
Derived from the reference map by orthology, which does not show that the pathway is active here.

Reaction sequence 1
(1) L-Glutamate <=> L-Glutamyl-tRNA(Glu). tRNA(Glu) + L-Glutamate + ATP <=> L-Glutamyl-tRNA(Glu) + Diphosphate + AMP (R05578, EC 6.1.1.17). Catalysed by glutamyl-tRNA synthetase: gltX (UTI89_C2731).
(2) L-Glutamyl-tRNA(Glu) <=> (S)-4-Amino-5-oxopentanoate. L-Glutamyl-tRNA(Glu) + NADPH + H+ <=> (S)-4-Amino-5-oxopentanoate + tRNA(Glu) + NADP+ (R04109, EC 1.2.1.70). Catalysed by glutamyl-tRNA reductase: hemA (UTI89_C1404).
(3) (S)-4-Amino-5-oxopentanoate <=> 5-Aminolevulinate. 5-Aminolevulinate <=> (S)-4-Amino-5-oxopentanoate (R02272, EC 5.4.3.8). Catalysed by glutamate-1-semialdehyde 2,1-aminomutase: hemL (UTI89_C0170).
(4) 5-Aminolevulinate <=> Porphobilinogen. 2 5-Aminolevulinate <=> Porphobilinogen + 2 H2O (R00036, EC 4.2.1.24). Catalysed by porphobilinogen synthase: hemB (UTI89_C0388).
(5) Porphobilinogen <=> Hydroxymethylbilane. 4 Porphobilinogen + H2O <=> Hydroxymethylbilane + 4 Ammonia (R00084, EC 2.5.1.61). Catalysed by hydroxymethylbilane synthase: hemC (UTI89_C4364).
(6) Hydroxymethylbilane <=> Uroporphyrinogen III. Hydroxymethylbilane <=> Uroporphyrinogen III + H2O (R03165, EC 4.2.1.75). Catalysed by uroporphyrinogen-III synthase: hemD (UTI89_C4363).
(7) Uroporphyrinogen III <=> Coproporphyrinogen III. Uroporphyrinogen III <=> Coproporphyrinogen III + 4 CO2 (R03197, EC 4.1.1.37). Catalysed by uroporphyrinogen decarboxylase: hemE (UTI89_C3822).
(8) Coproporphyrinogen III <=> Protoporphyrinogen IX. Coproporphyrinogen III + Oxygen <=> Protoporphyrinogen IX + 2 CO2 + 2 H2O (R03220, EC 1.3.3.3). Catalysed by coproporphyrinogen III oxidase: hemF (UTI89_C2769). Alternatively: Coproporphyrinogen III + 2 S-Adenosyl-L-methionine <=> Protoporphyrinogen IX + 2 CO2 + 2 L-Methionine + 2 5'-Deoxyadenosine (R06895, EC 1.3.98.3). Catalysed by oxygen-independent coproporphyrinogen III oxidase: hemN (UTI89_C4456).
(9) Protoporphyrinogen IX <=> Protoporphyrin. Protoporphyrinogen IX + 3 Quinone <=> Protoporphyrin + 3 Hydroquinone (R09489, EC 1.3.5.3). Catalysed by menaquinone-dependent protoporphyrinogen oxidase: hemG (UTI89_C4435).
(10) Protoporphyrin <=> Heme. Protoporphyrin + Fe2+ <=> Heme + 2 H+ (R00310, EC 4.98.1.1). Catalysed by protoporphyrin/coproporphyrin ferrochelatase: hemH (UTI89_C0503).

Reaction sequence 2
(1) Pyruvate <=> (S)-2-Acetolactate. (S)-2-Acetolactate + CO2 <=> 2 Pyruvate (R00226, EC 2.2.1.6). Catalysed by acetolactate synthase I/II/III large subunit: ilvI (UTI89_C0085), ilvB (UTI89_C4227), ilvG (UTI89_C4324); acetolactate synthase I/III small subunit: ilvH (UTI89_C0086), ilvN (UTI89_C4226); acetolactate synthase II small subunit: ilvM (UTI89_C4325).
(2) (S)-2-Acetolactate <=> 3-Hydroxy-3-methyl-2-oxobutanoic acid (R05071, EC 1.1.1.86). Catalysed by ketol-acid reductoisomerase: ilvC (UTI89_C4330).
(3) 3-Hydroxy-3-methyl-2-oxobutanoic acid <=> (R)-2,3-Dihydroxy-3-methylbutanoate. (R)-2,3-Dihydroxy-3-methylbutanoate + NADP+ <=> 3-Hydroxy-3-methyl-2-oxobutanoic acid + NADPH + H+ (R04440, EC 1.1.1.86). Catalysed by ketol-acid reductoisomerase: ilvC.
- Alternative to steps 2-3: (S)-2-Acetolactate => (R)-2,3-Dihydroxy-3-methylbutanoate. (R)-2,3-Dihydroxy-3-methylbutanoate + NADP+ <=> (S)-2-Acetolactate + NADPH + H+ (R04439, EC 1.1.1.86). Catalysed by ketol-acid reductoisomerase: ilvC.
(4) (R)-2,3-Dihydroxy-3-methylbutanoate <=> 3-Methyl-2-oxobutanoic acid. (R)-2,3-Dihydroxy-3-methylbutanoate <=> 3-Methyl-2-oxobutanoic acid + H2O (R04441, EC 4.2.1.9). Catalysed by dihydroxy-acid dehydratase: ilvD (UTI89_C4327).
(5) 3-Methyl-2-oxobutanoic acid <=> L-Valine. L-Valine + 2-Oxoglutarate <=> 3-Methyl-2-oxobutanoic acid + L-Glutamate (R01214, EC 2.6.1.42). Catalysed by branched-chain amino acid aminotransferase: ilvE (UTI89_C4326).
(6) New starting compound: 2-Oxobutanoate <=> (S)-2-Aceto-2-hydroxybutanoate. Pyruvate + 2-Oxobutanoate <=> (S)-2-Aceto-2-hydroxybutanoate + CO2 (R08648, EC 2.2.1.6). Catalysed by acetolactate synthase I/II/III large subunit: ilvI, ilvB, ilvG; acetolactate synthase I/III small subunit: ilvH, ilvN; acetolactate synthase II small subunit: ilvM.
(7) (S)-2-Aceto-2-hydroxybutanoate <=> (R)-3-Hydroxy-3-methyl-2-oxopentanoate (R05069, EC 1.1.1.86). Catalysed by ketol-acid reductoisomerase: ilvC.
(8) (R)-3-Hydroxy-3-methyl-2-oxopentanoate <=> (R)-2,3-Dihydroxy-3-methylpentanoate. (R)-2,3-Dihydroxy-3-methylpentanoate + NADP+ <=> (R)-3-Hydroxy-3-methyl-2-oxopentanoate + NADPH + H+ (R05068, EC 1.1.1.86). Catalysed by ketol-acid reductoisomerase: ilvC.
(9) (R)-2,3-Dihydroxy-3-methylpentanoate <=> (S)-3-Methyl-2-oxopentanoic acid. (R)-2,3-Dihydroxy-3-methylpentanoate <=> (S)-3-Methyl-2-oxopentanoic acid + H2O (R05070, EC 4.2.1.9). Catalysed by dihydroxy-acid dehydratase: ilvD.
(10) (S)-3-Methyl-2-oxopentanoic acid <=> L-Isoleucine. L-Isoleucine + 2-Oxoglutarate <=> (S)-3-Methyl-2-oxopentanoic acid + L-Glutamate (R02199, EC 2.6.1.42). Catalysed by branched-chain amino acid aminotransferase: ilvE.

Reaction sequence 3
(1) 5-Phospho-alpha-D-ribose 1-diphosphate <=> 1-(5-Phospho-D-ribosyl)-ATP. 1-(5-Phospho-D-ribosyl)-ATP + Diphosphate <=> ATP + 5-Phospho-alpha-D-ribose 1-diphosphate (R01071, EC 2.4.2.17). Catalysed by ATP phosphoribosyltransferase: hisG (UTI89_C2292).
(2) 1-(5-Phospho-D-ribosyl)-ATP <=> Phosphoribosyl-AMP. 1-(5-Phospho-D-ribosyl)-ATP + H2O <=> Phosphoribosyl-AMP + Diphosphate (R04035, EC 3.6.1.31). Catalysed by phosphoribosyl-AMP cyclohydrolase / phosphoribosyl-ATP pyrophosphohydrolase: hisI (UTI89_C2299).
(3) Phosphoribosyl-AMP <=> 5-(5-Phospho-D-ribosylaminoformimino)-1-(5-phosphoribosyl)-imidazole-4-carboxamide. Phosphoribosyl-AMP + H2O <=> 5-(5-Phospho-D-ribosylaminoformimino)-1-(5-phosphoribosyl)-imidazole-4-carboxamide (R04037, EC 3.5.4.19). Catalysed by phosphoribosyl-AMP cyclohydrolase / phosphoribosyl-ATP pyrophosphohydrolase: hisI.
(4) 5-(5-Phospho-D-ribosylaminoformimino)-1-(5-phosphoribosyl)-imidazole-4-carboxamide <=> N-(5'-Phospho-D-1'-ribulosylformimino)-5-amino-1-(5''-phospho-D-ribosyl)-4-imidazolecarboxamide (R04640, EC 5.3.1.16). Catalysed by phosphoribosylformimino-5-aminoimidazole carboxamide ribotide isomerase: hisA (UTI89_C2297).
(5) N-(5'-Phospho-D-1'-ribulosylformimino)-5-amino-1-(5''-phospho-D-ribosyl)-4-imidazolecarboxamide <=> D-erythro-1-(Imidazol-4-yl)glycerol 3-phosphate. N-(5'-Phospho-D-1'-ribulosylformimino)-5-amino-1-(5''-phospho-D-ribosyl)-4-imidazolecarboxamide + L-Glutamine <=> D-erythro-1-(Imidazol-4-yl)glycerol 3-phosphate + 1-(5'-Phosphoribosyl)-5-amino-4-imidazolecarboxamide + L-Glutamate (R04558, EC 4.3.2.10). Catalysed by imidazole glycerol-phosphate synthase subunit HisF: hisF (UTI89_C2298); imidazole glycerol-phosphate synthase subunit HisH: hisH (UTI89_C2296).
(6) D-erythro-1-(Imidazol-4-yl)glycerol 3-phosphate <=> 3-(Imidazol-4-yl)-2-oxopropyl phosphate. D-erythro-1-(Imidazol-4-yl)glycerol 3-phosphate <=> 3-(Imidazol-4-yl)-2-oxopropyl phosphate + H2O (R03457, EC 4.2.1.19). Catalysed by imidazoleglycerol-phosphate dehydratase / histidinol-phosphatase: hisB (UTI89_C2295).
(7) 3-(Imidazol-4-yl)-2-oxopropyl phosphate <=> L-Histidinol phosphate. L-Histidinol phosphate + 2-Oxoglutarate <=> 3-(Imidazol-4-yl)-2-oxopropyl phosphate + L-Glutamate (R03243, EC 2.6.1.9). Catalysed by histidinol-phosphate aminotransferase: hisC (UTI89_C2294).
(8) L-Histidinol phosphate <=> L-Histidinol. L-Histidinol phosphate + H2O <=> L-Histidinol + Orthophosphate (R03013, EC 3.1.3.15). Catalysed by imidazoleglycerol-phosphate dehydratase / histidinol-phosphatase: hisB.
(9) L-Histidinol <=> L-Histidinal. L-Histidinol + NAD+ <=> L-Histidinal + NADH + H+ (R03012, EC 1.1.1.23). Catalysed by histidinol dehydrogenase: hisD (UTI89_C2293).
(10) L-Histidinal <=> L-Histidine. L-Histidinal + H2O + NAD+ <=> L-Histidine + NADH + H+ (R01163, EC 1.1.1.23). Catalysed by histidinol dehydrogenase: hisD.

Reaction sequence 4
(1) GTP <=> 2,5-Diamino-6-(5-phospho-D-ribosylamino)pyrimidin-4(3H)-one. GTP + 4 H2O <=> Formate + 2,5-Diamino-6-(5-phospho-D-ribosylamino)pyrimidin-4(3H)-one + 2 Orthophosphate (R00425, EC 3.5.4.25). Catalysed by GTP cyclohydrolase II: ribA (UTI89_C1548).
(2) 2,5-Diamino-6-(5-phospho-D-ribosylamino)pyrimidin-4(3H)-one <=> 5-Amino-6-(5'-phosphoribosylamino)uracil. 2,5-Diamino-6-(5-phospho-D-ribosylamino)pyrimidin-4(3H)-one + H2O <=> 5-Amino-6-(5'-phosphoribosylamino)uracil + Ammonia (R03459, EC 3.5.4.26). Catalysed by diaminohydroxyphosphoribosylaminopyrimidine deaminase / 5-amino-6-(5-phosphoribosylamino)uracil reductase: ribD (UTI89_C0436).
(3) 5-Amino-6-(5'-phosphoribosylamino)uracil <=> 5-Amino-6-(5'-phospho-D-ribitylamino)uracil. 5-Amino-6-(5'-phospho-D-ribitylamino)uracil + NADP+ <=> 5-Amino-6-(5'-phosphoribosylamino)uracil + NADPH + H+ (R03458, EC 1.1.1.193). Catalysed by diaminohydroxyphosphoribosylaminopyrimidine deaminase / 5-amino-6-(5-phosphoribosylamino)uracil reductase: ribD.
(4) 5-Amino-6-(5'-phospho-D-ribitylamino)uracil <=> 5-Amino-6-(1-D-ribitylamino)uracil. 5-Amino-6-(5'-phospho-D-ribitylamino)uracil + H2O <=> 5-Amino-6-(1-D-ribitylamino)uracil + Orthophosphate (R07280, EC 3.1.3.104). Catalysed by FMN hydrolase / 5-amino-6-(5-phospho-D-ribitylamino)uracil phosphatase: ybjI (UTI89_C0847); FMN hydrolase / 5-amino-6-(5-phospho-D-ribitylamino)uracil phosphatase: yigB (UTI89_C4375).
(5) New starting compound: D-Ribulose 5-phosphate <=> L-3,4-Dihydroxybutan-2-one 4-phosphate. D-Ribulose 5-phosphate <=> L-3,4-Dihydroxybutan-2-one 4-phosphate + Formate (R07281, EC 4.1.99.12). Catalysed by 3,4-dihydroxy 2-butanone 4-phosphate synthase: ribB (UTI89_C3483).
(6) 5-Amino-6-(1-D-ribitylamino)uracil + L-3,4-Dihydroxybutan-2-one 4-phosphate <=> 6,7-Dimethyl-8-(D-ribityl)lumazine. 5-Amino-6-(1-D-ribitylamino)uracil + L-3,4-Dihydroxybutan-2-one 4-phosphate <=> 6,7-Dimethyl-8-(D-ribityl)lumazine + 2 H2O + Orthophosphate (R04457, EC 2.5.1.78). Catalysed by 6,7-dimethyl-8-ribityllumazine synthase: ribH (UTI89_C0437).
(7) 6,7-Dimethyl-8-(D-ribityl)lumazine <=> Riboflavin. 2 6,7-Dimethyl-8-(D-ribityl)lumazine <=> Riboflavin + 5-Amino-6-(1-D-ribitylamino)uracil (R00066, EC 2.5.1.9). Catalysed by riboflavin synthase: ribC (UTI89_C1853).
(8) Riboflavin <=> FMN. ATP + Riboflavin <=> ADP + FMN (R00549, EC 2.7.1.26). Catalysed by riboflavin kinase / FMN adenylyltransferase: ribF (UTI89_C0027).
(9) FMN <=> FAD. ATP + FMN <=> Diphosphate + FAD (R00161, EC 2.7.7.2). Catalysed by riboflavin kinase / FMN adenylyltransferase: ribF.

Reaction sequence 5
(1) Chorismate <=> Isochorismate (R01717, EC 5.4.4.2). Catalysed by isochorismate synthase: entC (UTI89_C0595); menaquinone-specific isochorismate synthase: menF (UTI89_C2549).
(2) Isochorismate <=> 2-Succinyl-5-enolpyruvyl-6-hydroxy-3-cyclohexene-1-carboxylate. Isochorismate + 2-Oxoglutarate <=> 2-Succinyl-5-enolpyruvyl-6-hydroxy-3-cyclohexene-1-carboxylate + CO2 (R08165, EC 2.2.1.9). Catalysed by 2-succinyl-5-enolpyruvyl-6-hydroxy-3-cyclohexene-1-carboxylate synthase: menD (UTI89_C2548).
(3) 2-Succinyl-5-enolpyruvyl-6-hydroxy-3-cyclohexene-1-carboxylate <=> (1R,6R)-6-Hydroxy-2-succinylcyclohexa-2,4-diene-1-carboxylate. 2-Succinyl-5-enolpyruvyl-6-hydroxy-3-cyclohexene-1-carboxylate <=> (1R,6R)-6-Hydroxy-2-succinylcyclohexa-2,4-diene-1-carboxylate + Pyruvate (R08166, EC 4.2.99.20). Catalysed by 2-succinyl-6-hydroxy-2,4-cyclohexadiene-1-carboxylate synthase: yfbB (UTI89_C2547).
(4) (1R,6R)-6-Hydroxy-2-succinylcyclohexa-2,4-diene-1-carboxylate <=> 2-Succinylbenzoate. 2-Succinylbenzoate + H2O <=> (1R,6R)-6-Hydroxy-2-succinylcyclohexa-2,4-diene-1-carboxylate (R04031, EC 4.2.1.113). Catalysed by o-succinylbenzoate synthase: menC (UTI89_C2544).
(5) 2-Succinylbenzoate <=> 2-Succinylbenzoyl-CoA. ATP + 2-Succinylbenzoate + CoA <=> AMP + Diphosphate + 2-Succinylbenzoyl-CoA (R04030, EC 6.2.1.26). Catalysed by o-succinylbenzoate---CoA ligase: menE (UTI89_C2543).
(6) 2-Succinylbenzoyl-CoA <=> 1,4-Dihydroxy-2-naphthoyl-CoA. 2-Succinylbenzoyl-CoA <=> 1,4-Dihydroxy-2-naphthoyl-CoA + H2O (R07263, EC 4.1.3.36). Catalysed by naphthoate synthase: menB (UTI89_C2545).
(7) 1,4-Dihydroxy-2-naphthoyl-CoA <=> 1,4-Dihydroxy-2-naphthoate. 1,4-Dihydroxy-2-naphthoyl-CoA + H2O <=> 1,4-Dihydroxy-2-naphthoate + CoA (R07262, EC 3.1.2.28). Catalysed by 1,4-dihydroxy-2-naphthoyl-CoA hydrolase: ydiI (UTI89_C1878).
(8) 1,4-Dihydroxy-2-naphthoate + all-trans-Polyprenyl diphosphate <=> Demethylmenaquinol. all-trans-Polyprenyl diphosphate + 1,4-Dihydroxy-2-naphthoate <=> Demethylmenaquinol + Diphosphate + CO2 (R10757, EC 2.5.1.74). Catalysed by 1,4-dihydroxy-2-naphthoate polyprenyltransferase: menA (UTI89_C4515).
(9) Demethylmenaquinol <=> Menaquinol. Demethylmenaquinol + S-Adenosyl-L-methionine <=> Menaquinol + S-Adenosyl-L-homocysteine (R09736, EC 2.1.1.163). Catalysed by demethylmenaquinone methyltransferase / 2-methoxy-6-polyprenyl-1,4-benzoquinol methylase: ubiE (UTI89_C4420).

Reaction sequence 6
(1) Chorismate <=> 4-Hydroxybenzoate. 4-Hydroxybenzoate + Pyruvate <=> Chorismate (R01302, EC 4.1.3.40). Catalysed by chorismate lyase: ubiC (UTI89_C4609).
(2) 4-Hydroxybenzoate + all-trans-Polyprenyl diphosphate <=> 4-Hydroxy-3-polyprenylbenzoate. all-trans-Polyprenyl diphosphate + 4-Hydroxybenzoate <=> 4-Hydroxy-3-polyprenylbenzoate + Diphosphate (R05000, EC 2.5.1.39). Catalysed by 4-hydroxybenzoate polyprenyltransferase: ubiA (UTI89_C4610).
(3) 4-Hydroxy-3-polyprenylbenzoate <=> 2-Polyprenylphenol. 2-Polyprenylphenol + CO2 <=> 4-Hydroxy-3-polyprenylbenzoate (R04985, EC 4.1.1.98). Catalysed by 4-hydroxy-3-polyprenylbenzoate decarboxylase: yigC (UTI89_C4428); flavin prenyltransferase: ubiX (UTI89_C2595).
(4) 2-Polyprenylphenol <=> 2-Polyprenyl-6-hydroxyphenol. 2-Polyprenylphenol + NADPH + H+ + Oxygen <=> 2-Polyprenyl-6-hydroxyphenol + NADP+ + H2O (R08768, EC 1.14.13.240). Catalysed by 2-polyprenylphenol 6-hydroxylase: visC (UTI89_C3292).
(5) 2-Polyprenyl-6-hydroxyphenol <=> 2-Polyprenyl-6-methoxyphenol. 2-Polyprenyl-6-hydroxyphenol + S-Adenosyl-L-methionine <=> 2-Polyprenyl-6-methoxyphenol + S-Adenosyl-L-homocysteine (R08769, EC 2.1.1.222). Catalysed by 2-polyprenyl-6-hydroxyphenyl methylase / 3-demethylubiquinone-9 3-methyltransferase: ubiG (UTI89_C2513).
(6) 2-Polyprenyl-6-methoxyphenol <=> 2-Methoxy-6-all-trans-polyprenyl-1,4-benzoquinol. 2-Polyprenyl-6-methoxyphenol + Oxygen <=> 2-Methoxy-6-all-trans-polyprenyl-1,4-benzoquinol + H2O (R12658, EC 1.14.13.-). Catalysed by 2-octaprenyl-6-methoxyphenol hydroxylase: ubiH (UTI89_C3293).
(7) 2-Methoxy-6-all-trans-polyprenyl-1,4-benzoquinol <=> 5-Methoxy-2-methyl-3-(all-trans-polyprenyl)benzene-1,4-diol. S-Adenosyl-L-methionine + 2-Methoxy-6-all-trans-polyprenyl-1,4-benzoquinol <=> S-Adenosyl-L-homocysteine + 5-Methoxy-2-methyl-3-(all-trans-polyprenyl)benzene-1,4-diol (R09737, EC 2.1.1.201). Catalysed by demethylmenaquinone methyltransferase / 2-methoxy-6-polyprenyl-1,4-benzoquinol methylase: ubiE.
(8) 5-Methoxy-2-methyl-3-(all-trans-polyprenyl)benzene-1,4-diol <=> 3-Demethylubiquinol. 5-Methoxy-2-methyl-3-(all-trans-polyprenyl)benzene-1,4-diol + Reduced acceptor + Oxygen <=> 3-Demethylubiquinol + Acceptor + H2O (R12067, EC 1.14.99.60). Catalysed by 3-demethoxyubiquinol 3-hydroxylase: yleB (UTI89_C0660).
(9) 3-Demethylubiquinol <=> Ubiquinol. S-Adenosyl-L-methionine + 3-Demethylubiquinol <=> S-Adenosyl-L-homocysteine + Ubiquinol (R12657, EC 2.1.1.64). Catalysed by 2-polyprenyl-6-hydroxyphenyl methylase / 3-demethylubiquinone-9 3-methyltransferase: ubiG.

Reaction sequence 7
(1) D-Glyceraldehyde 3-phosphate + Pyruvate <=> 1-Deoxy-D-xylulose 5-phosphate. Pyruvate + D-Glyceraldehyde 3-phosphate <=> 1-Deoxy-D-xylulose 5-phosphate + CO2 (R05636, EC 2.2.1.7). Catalysed by 1-deoxy-D-xylulose-5-phosphate synthase: dxs (UTI89_C0443).
(2) 1-Deoxy-D-xylulose 5-phosphate <=> 2-C-Methyl-D-erythritol 4-phosphate. 2-C-Methyl-D-erythritol 4-phosphate + NADP+ <=> 1-Deoxy-D-xylulose 5-phosphate + NADPH + H+ (R05688, EC 1.1.1.267). Catalysed by 1-deoxy-D-xylulose-5-phosphate reductoisomerase: dxr (UTI89_C0188).
(3) 2-C-Methyl-D-erythritol 4-phosphate <=> 4-(Cytidine 5'-diphospho)-2-C-methyl-D-erythritol. 2-C-Methyl-D-erythritol 4-phosphate + CTP <=> 4-(Cytidine 5'-diphospho)-2-C-methyl-D-erythritol + Diphosphate (R05633, EC 2.7.7.60). Catalysed by 2-C-methyl-D-erythritol 4-phosphate cytidylyltransferase: ygbP (UTI89_C3118).
(4) 4-(Cytidine 5'-diphospho)-2-C-methyl-D-erythritol <=> 2-Phospho-4-(cytidine 5'-diphospho)-2-C-methyl-D-erythritol. 4-(Cytidine 5'-diphospho)-2-C-methyl-D-erythritol + ATP <=> 2-Phospho-4-(cytidine 5'-diphospho)-2-C-methyl-D-erythritol + ADP (R05634, EC 2.7.1.148). Catalysed by 4-diphosphocytidyl-2-C-methyl-D-erythritol kinase: ychB (UTI89_C1402).
(5) 2-Phospho-4-(cytidine 5'-diphospho)-2-C-methyl-D-erythritol <=> 2-C-Methyl-D-erythritol 2,4-cyclodiphosphate. 2-Phospho-4-(cytidine 5'-diphospho)-2-C-methyl-D-erythritol <=> 2-C-Methyl-D-erythritol 2,4-cyclodiphosphate + CMP (R05637, EC 4.6.1.12). Catalysed by 2-C-methyl-D-erythritol 2,4-cyclodiphosphate synthase: ygbB (UTI89_C3117).
(6) 2-C-Methyl-D-erythritol 2,4-cyclodiphosphate <=> 1-Hydroxy-2-methyl-2-butenyl 4-diphosphate. 2-C-Methyl-D-erythritol 2,4-cyclodiphosphate + 2 Reduced ferredoxin <=> 1-Hydroxy-2-methyl-2-butenyl 4-diphosphate + H2O + 2 Oxidized ferredoxin (R08689, EC 1.17.7.1). Catalysed by (E)-4-hydroxy-3-methylbut-2-enyl-diphosphate synthase: gcpE (UTI89_C2836). Alternatively: 1-Hydroxy-2-methyl-2-butenyl 4-diphosphate + H2O + Oxidized flavodoxin <=> 2-C-Methyl-D-erythritol 2,4-cyclodiphosphate + Reduced flavodoxin (R10859, EC 1.17.7.3). Catalysed by (E)-4-hydroxy-3-methylbut-2-enyl-diphosphate synthase: gcpE.
(7) 1-Hydroxy-2-methyl-2-butenyl 4-diphosphate <=> Isopentenyl diphosphate. 1-Hydroxy-2-methyl-2-butenyl 4-diphosphate + 2 Reduced ferredoxin + 2 H+ <=> Isopentenyl diphosphate + 2 Oxidized ferredoxin + H2O (R05884, EC 1.17.7.4). Catalysed by 4-hydroxy-3-methylbut-2-en-1-yl diphosphate reductase: lytB (UTI89_C0031).
(8) Isopentenyl diphosphate <=> Dimethylallyl diphosphate (R01123, EC 5.3.3.2). Catalysed by isopentenyl-diphosphate Delta-isomerase: UTI89_C3274.

Reaction sequence 8
(1) L-Glutamyl-tRNA(Glu) <=> (S)-4-Amino-5-oxopentanoate. Reaction R04109 (hemA), as in step 2 of reaction sequence 1.
(2) (S)-4-Amino-5-oxopentanoate <=> 5-Aminolevulinate. Reaction R02272 (hemL), as in step 3 of reaction sequence 1.
(3) 5-Aminolevulinate <=> Porphobilinogen. Reaction R00036 (hemB), as in step 4 of reaction sequence 1.
(4) Porphobilinogen <=> Hydroxymethylbilane. Reaction R00084 (hemC), as in step 5 of reaction sequence 1.
(5) Hydroxymethylbilane <=> Uroporphyrinogen III. Reaction R03165 (hemD), as in step 6 of reaction sequence 1.
(6) Uroporphyrinogen III <=> Precorrin 2. 2 S-Adenosyl-L-methionine + Uroporphyrinogen III <=> 2 S-Adenosyl-L-homocysteine + Precorrin 2 (R03194, EC 2.1.1.107). Catalysed by uroporphyrin-III C-methyltransferase / precorrin-2 dehydrogenase / sirohydrochlorin ferrochelatase: cysG (UTI89_C3872); uroporphyrin-III C-methyltransferase: hemX (UTI89_C4362).
(7) Precorrin 2 <=> Sirohydrochlorin. Precorrin 2 + NAD+ <=> Sirohydrochlorin + NADH + H+ (R03947, EC 1.3.1.76). Catalysed by uroporphyrin-III C-methyltransferase / precorrin-2 dehydrogenase / sirohydrochlorin ferrochelatase: cysG.
(8) Sirohydrochlorin <=> Siroheme. Siroheme + 2 H+ <=> Fe2+ + Sirohydrochlorin (R02864, EC 4.99.1.4). Catalysed by uroporphyrin-III C-methyltransferase / precorrin-2 dehydrogenase / sirohydrochlorin ferrochelatase: cysG.

Reaction sequence 9
(1) Chorismate <=> 4-Hydroxybenzoate. Reaction R01302 (ubiC), as in step 1 of reaction sequence 6.
(2) 4-Hydroxybenzoate + all-trans-Polyprenyl diphosphate <=> 4-Hydroxy-3-polyprenylbenzoate. Reaction R05000 (ubiA), as in step 2 of reaction sequence 6.
(3) 4-Hydroxy-3-polyprenylbenzoate <=> 2-Polyprenylphenol. Reaction R04985 (yigC, ubiX), as in step 3 of reaction sequence 6.
(4) 2-Polyprenylphenol <=> 2-Polyprenyl-6-hydroxyphenol. 2-Polyprenylphenol + Prephenate + Acceptor <=> 2-Polyprenyl-6-hydroxyphenol + Phenylpyruvate + CO2 + Reduced acceptor (R13439, EC 1.97.1.15). Catalysed by 2-(all-trans-polyprenyl)phenol 6-hydroxylase (prephenate) UbiU: yhbU (UTI89_C3585); 2-(all-trans-polyprenyl)phenol 6-hydroxylase (prephenate) UbiV: yhbV (UTI89_C3586).
(5) 2-Polyprenyl-6-hydroxyphenol <=> 2-Polyprenyl-6-methoxyphenol. Reaction R08769 (ubiG), as in step 5 of reaction sequence 6.
(6) 2-Polyprenyl-6-methoxyphenol <=> 2-Methoxy-6-all-trans-polyprenyl-1,4-benzoquinol. 2-Polyprenyl-6-methoxyphenol + Prephenate + Acceptor <=> 2-Methoxy-6-all-trans-polyprenyl-1,4-benzoquinol + Phenylpyruvate + CO2 + Reduced acceptor (R13440, EC 1.97.1.15). Catalysed by 2-(all-trans-polyprenyl)phenol 6-hydroxylase (prephenate) UbiU: yhbU; 2-(all-trans-polyprenyl)phenol 6-hydroxylase (prephenate) UbiV: yhbV.
(7) 2-Methoxy-6-all-trans-polyprenyl-1,4-benzoquinol <=> 5-Methoxy-2-methyl-3-(all-trans-polyprenyl)benzene-1,4-diol. Reaction R09737 (ubiE), as in step 7 of reaction sequence 6.
(8) 5-Methoxy-2-methyl-3-(all-trans-polyprenyl)benzene-1,4-diol <=> 3-Demethylubiquinol. 5-Methoxy-2-methyl-3-(all-trans-polyprenyl)benzene-1,4-diol + Prephenate + Acceptor <=> 3-Demethylubiquinol + Phenylpyruvate + CO2 + Reduced acceptor (R13441, EC 1.97.1.15). Catalysed by 2-(all-trans-polyprenyl)phenol 6-hydroxylase (prephenate) UbiU: yhbU; 2-(all-trans-polyprenyl)phenol 6-hydroxylase (prephenate) UbiV: yhbV.
(9) 3-Demethylubiquinol <=> Ubiquinol. Reaction R12657 (ubiG), as in step 9 of reaction sequence 6.

Reaction sequence 10
(1) Phosphoenolpyruvate + D-Erythrose 4-phosphate <=> 2-Dehydro-3-deoxy-D-arabino-heptonate 7-phosphate. Phosphoenolpyruvate + D-Erythrose 4-phosphate + H2O <=> 2-Dehydro-3-deoxy-D-arabino-heptonate 7-phosphate + Orthophosphate (R01826, EC 2.5.1.54). Catalysed by 3-deoxy-7-phosphoheptulonate synthase: aroG (UTI89_C0751), aroH (UTI89_C1897), aroF (UTI89_C2934).
(2) 2-Dehydro-3-deoxy-D-arabino-heptonate 7-phosphate <=> 3-Dehydroquinate. 2-Dehydro-3-deoxy-D-arabino-heptonate 7-phosphate <=> 3-Dehydroquinate + Orthophosphate (R03083, EC 4.2.3.4). Catalysed by 3-dehydroquinate synthase: aroB (UTI89_C3887).
(3) 3-Dehydroquinate <=> 3-Dehydroshikimate. 3-Dehydroquinate <=> 3-Dehydroshikimate + H2O (R03084, EC 4.2.1.10). Catalysed by 3-dehydroquinate dehydratase I: aroD (UTI89_C1885).
(4) 3-Dehydroshikimate <=> Shikimate. Shikimate + NADP+ <=> 3-Dehydroshikimate + NADPH + H+ (R02413, EC 1.1.1.25, 1.1.1.282). Catalysed by shikimate dehydrogenase: aroE (UTI89_C3726); quinate/shikimate dehydrogenase: ydiB (UTI89_C1884).
(5) Shikimate <=> Shikimate 3-phosphate. ATP + Shikimate <=> ADP + Shikimate 3-phosphate (R02412, EC 2.7.1.71). Catalysed by shikimate kinase: aroL (UTI89_C0407), aroK (UTI89_C3888).
(6) Shikimate 3-phosphate <=> 5-O-(1-Carboxyvinyl)-3-phosphoshikimate. Phosphoenolpyruvate + Shikimate 3-phosphate <=> Orthophosphate + 5-O-(1-Carboxyvinyl)-3-phosphoshikimate (R03460, EC 2.5.1.19). Catalysed by 3-phosphoshikimate 1-carboxyvinyltransferase: aroA (UTI89_C0979).
(7) 5-O-(1-Carboxyvinyl)-3-phosphoshikimate <=> Chorismate. 5-O-(1-Carboxyvinyl)-3-phosphoshikimate <=> Chorismate + Orthophosphate (R01714, EC 4.2.3.5). Catalysed by chorismate synthase: aroC (UTI89_C2614).

Reaction sequence 11
(1) Chorismate <=> Anthranilate. Chorismate + Ammonia <=> Anthranilate + Pyruvate + H2O (R00985, EC 4.1.3.27). Catalysed by anthranilate synthase component I: trpE (UTI89_C1533); anthranilate synthase/phosphoribosyltransferase: trpD (UTI89_C1532). Alternatively: Chorismate + L-Glutamine <=> Anthranilate + Pyruvate + L-Glutamate (R00986, EC 4.1.3.27). Catalysed by anthranilate synthase component I: trpE; anthranilate synthase/phosphoribosyltransferase: trpD.
(2) Anthranilate <=> N-(5-Phospho-D-ribosyl)anthranilate. N-(5-Phospho-D-ribosyl)anthranilate + Diphosphate <=> Anthranilate + 5-Phospho-alpha-D-ribose 1-diphosphate (R01073, EC 2.4.2.18). Catalysed by anthranilate synthase/phosphoribosyltransferase: trpD.
(3) N-(5-Phospho-D-ribosyl)anthranilate <=> 1-(2-Carboxyphenylamino)-1-deoxy-D-ribulose 5-phosphate (R03509, EC 5.3.1.24). Catalysed by indole-3-glycerol phosphate synthase / phosphoribosylanthranilate isomerase: trpC (UTI89_C1531).
(4) 1-(2-Carboxyphenylamino)-1-deoxy-D-ribulose 5-phosphate <=> Indoleglycerol phosphate. 1-(2-Carboxyphenylamino)-1-deoxy-D-ribulose 5-phosphate <=> Indoleglycerol phosphate + CO2 + H2O (R03508, EC 4.1.1.48). Catalysed by indole-3-glycerol phosphate synthase / phosphoribosylanthranilate isomerase: trpC.
(5) Indoleglycerol phosphate <=> L-Tryptophan. L-Serine + Indoleglycerol phosphate <=> L-Tryptophan + D-Glyceraldehyde 3-phosphate + H2O (R02722, EC 4.2.1.20). Catalysed by tryptophan synthase alpha chain: trpA (UTI89_C1529); tryptophan synthase beta chain: trpB (UTI89_C1530).

Reaction sequence 12
(1) Acetyl-CoA + Oxaloacetate <=> Citrate. Citrate + CoA <=> Acetyl-CoA + H2O + Oxaloacetate (R00351, EC 2.3.3.1, 2.3.3.5). Catalysed by citrate synthase: gltA (UTI89_C0715); 2-methylcitrate synthase: prpC (UTI89_C0364).
(2) Citrate <=> cis-Aconitate. Citrate <=> cis-Aconitate + H2O (R01325, EC 4.2.1.3). Catalysed by aconitate hydratase: ybhJ (UTI89_C0769), acnA (UTI89_C1547); aconitate hydratase 2 / 2-methylisocitrate dehydratase: acnB (UTI89_C0131).
(3) cis-Aconitate <=> Isocitrate. Isocitrate <=> cis-Aconitate + H2O (R01900, EC 4.2.1.3). Catalysed by aconitate hydratase: ybhJ, acnA; aconitate hydratase 2 / 2-methylisocitrate dehydratase: acnB.
(4) Isocitrate <=> Glyoxylate. Isocitrate <=> Succinate + Glyoxylate (R00479, EC 4.1.3.1). Catalysed by isocitrate/methylisocitrate lyase: aceA (UTI89_C4574).
(5) Acetyl-CoA + Glyoxylate <=> (S)-Malate. (S)-Malate + CoA <=> Acetyl-CoA + H2O + Glyoxylate (R00472, EC 2.3.3.9). Catalysed by malate synthase: glcB (UTI89_C3392), aceB (UTI89_C4573).
(6) (S)-Malate <=> Oxaloacetate. (S)-Malate + NAD+ <=> Oxaloacetate + NADH + H+ (R00342, EC 1.1.1.37). Catalysed by malate dehydrogenase: mdh (UTI89_C3667).

Reaction sequence 13
(1) L-Aspartate <=> 4-Phospho-L-aspartate. ATP + L-Aspartate <=> ADP + 4-Phospho-L-aspartate (R00480, EC 2.7.2.4). Catalysed by aspartate kinase: lysC (UTI89_C4592); bifunctional aspartokinase / homoserine dehydrogenase 1: thrA (UTI89_C0002); bifunctional aspartokinase / homoserine dehydrogenase 2: metL (UTI89_C4525).
(2) 4-Phospho-L-aspartate <=> L-Aspartate 4-semialdehyde. L-Aspartate 4-semialdehyde + Orthophosphate + NADP+ <=> 4-Phospho-L-aspartate + NADPH + H+ (R02291, EC 1.2.1.11). Catalysed by aspartate-semialdehyde dehydrogenase: asd (UTI89_C3942).
(3) L-Aspartate 4-semialdehyde <=> L-Homoserine. L-Homoserine + NAD+ <=> L-Aspartate 4-semialdehyde + NADH + H+ (R01773, EC 1.1.1.3). Catalysed by bifunctional aspartokinase / homoserine dehydrogenase 1: thrA; bifunctional aspartokinase / homoserine dehydrogenase 2: metL. Alternatively: L-Homoserine + NADP+ <=> L-Aspartate 4-semialdehyde + NADPH + H+ (R01775, EC 1.1.1.3). Catalysed by bifunctional aspartokinase / homoserine dehydrogenase 1: thrA; bifunctional aspartokinase / homoserine dehydrogenase 2: metL.
(4) L-Homoserine <=> O-Phospho-L-homoserine. ATP + L-Homoserine <=> ADP + O-Phospho-L-homoserine (R01771, EC 2.7.1.39). Catalysed by homoserine kinase: thrB (UTI89_C0003).
(5) O-Phospho-L-homoserine <=> L-Threonine. O-Phospho-L-homoserine + H2O <=> L-Threonine + Orthophosphate (R01466, EC 4.2.3.1). Catalysed by threonine synthase: thrC (UTI89_C0004).

Reaction sequence 14
(1) L-Valine <=> 3-Methyl-2-oxobutanoic acid. Reaction R01214 (ilvE), as in step 5 of reaction sequence 2.
(2) 3-Methyl-2-oxobutanoic acid <=> 2-Dehydropantoate. 5,10-Methylenetetrahydrofolate + 3-Methyl-2-oxobutanoic acid + H2O <=> Tetrahydrofolate + 2-Dehydropantoate (R01226, EC 2.1.2.11). Catalysed by 3-methyl-2-oxobutanoate hydroxymethyltransferase: panB (UTI89_C0148).
(3) 2-Dehydropantoate <=> (R)-Pantoate. (R)-Pantoate + NADP+ <=> 2-Dehydropantoate + NADPH + H+ (R02472, EC 1.1.1.169). Catalysed by 2-dehydropantoate 2-reductase: apbA (UTI89_C0448).

This pathway is Biosynthesis of secondary metabolites - Escherichia coli O18:K1:H7 UTI89 (UPEC).
KEGG pathway eci01110
Class: Pathway map
